Pathway: Polyketide sugar unit biosynthesis - Lactococcus lactis subsp. cremoris SK11
KEGG pathway llc00523
Organism: Lactococcus lactis subsp. cremoris SK11 (Prokaryotes > Bacteria > Bacilli > Lactococcus)
Projected from a reference pathway through KEGG orthologs, so not all of it need apply to this organism.
Class: Metabolism > Metabolism of terpenoids and polyketides

[dTDP-L-Rha biosynthesis, Glc-1P => dTDP-L-Rha (module M00793, complete in this genome)]
Step 1: D-Glucose 1-phosphate => dTDP-glucose. dTTP + D-Glucose 1-phosphate <=> Diphosphate + dTDP-glucose (R02328, EC 2.7.7.24). Catalysed by glucose-1-phosphate thymidylyltransferase: LACR_0200.
Step 2: dTDP-glucose => dTDP-4-oxo-6-deoxy-D-glucose. dTDP-glucose <=> dTDP-4-oxo-6-deoxy-D-glucose + H2O (R06513, EC 4.2.1.46). Catalysed by dTDP-glucose 4,6-dehydratase: LACR_0204.
Step 3: dTDP-4-oxo-6-deoxy-D-glucose <=> dTDP-4-dehydro-beta-L-rhamnose (R06514, EC 5.1.3.13). Catalysed by dTDP-4-dehydrorhamnose 3,5-epimerase: LACR_0202.
Step 4: dTDP-4-dehydro-beta-L-rhamnose => dTDP-L-rhamnose. dTDP-L-rhamnose + NADP+ <=> dTDP-4-dehydro-beta-L-rhamnose + NADPH + H+ (R02777, EC 1.1.1.133). Catalysed by dTDP-4-dehydrorhamnose reductase: LACR_0205.

[Modules complete in this genome]
* dTDP-L-Rha biosynthesis, Glc-1P => dTDP-L-Rha (M00793)
